# Cardiolipin Biosynthesis CL(15:0/i-15:0/16:0/a-17:0) (PW306529)

Organism: Mus musculus
Category: Metabolic
Propagated by homology from PW224558

## Description
Cardiolipin (CL) is an important component of the inner mitochondrial membrane where it constitutes about 20% of the total lipid composition. It is essential for the optimal function of numerous enzymes that are involved in mitochondrial energy metabolism (Wikipedia). Cardiolipin biosynthesis occurs mainly in the mitochondria, but there also exists an alternative synthesis route for CDP-diacylglycerol that takes place in the endoplasmic reticulum. This second route may supplement this pathway. All membrane-localized enzymes are coloured dark green in the image. First, dihydroxyacetone phosphate (or glycerone phosphate) from glycolysis is used by the cytosolic enzyme glycerol-3-phosphate dehydrogenase [NAD(+)] to synthesize sn-glycerol 3-phosphate. Second, the mitochondrial outer membrane enzyme glycerol-3-phosphate acyltransferase esterifies an acyl-group to the sn-1 position of sn-glycerol 3-phosphate to form 1-acyl-sn-glycerol 3-phosphate (lysophosphatidic acid or LPA). Third, the enzyme 1-acyl-sn-glycerol-3-phosphate acyltransferase converts LPA into phosphatidic acid (PA or 1,2-diacyl-sn-glycerol 3-phosphate) by esterifying an acyl-group to the sn-2 position of the glycerol backbone. PA is then transferred to the inner mitochondrial membrane to continue cardiolipin synthesis. Fourth, magnesium-dependent phosphatidate cytidylyltransferase catalyzes the conversion of PA into CDP-diacylglycerol. Fifth, CDP-diacylglycerol--glycerol-3-phosphate 3-phosphatidyltransferase synthesizes phosphatidylglycerophosphate (PGP). Sixth, phosphatidylglycerophosphatase and protein-tyrosine phosphatase dephosphorylates PGP to form phosphatidylglycerol (PG). Last, cardiolipin synthase catalyzes the synthesis of cardiolipin by transferring a phosphatidyl group from a second CDP-diacylglycerol to PG. It requires a divalent metal cation cofactor.

## Proteins
Glycerol-3-phosphate dehydrogenase [NAD(+)], cytoplasmic (Gpd1, P13707); Glycerol-3-phosphate dehydrogenase [NAD(+)], cytoplasmic (Gpd1, Q5DTS5); 1-Acyl-sn-glycerol-3-phosphate acyltransferase epsilon (Agpat5, Q9D1E8); 1-acyl-sn-glycerol-3-phosphate acyltransferase epsilon (Agpat5, Q8CGN6); Phosphatidate cytidylyltransferase 2 (Cds2, Q99L43); Phosphatidate cytidylyltransferase 2 (Cds2, Q6NSU1); CDP-diacylglycerol--glycerol-3-phosphate 3-phosphatidyltransferase, mitochondrial (Pgs1, Q8BHF7); CDP-diacylglycerol--glycerol-3-phosphate 3-phosphatidyltransferase, mitochondrial (Pgs1, Q8R4R7); Phosphatidylglycerophosphatase and protein-tyrosine phosphatase 1 (Ptpmt1, Q66GT5); Phosphatidylglycerophosphatase and protein-tyrosine phosphatase 1 (Ptpmt1, Q9D622); Glycerol-3-phosphate acyltransferase; Cardiolipin synthase

## Genes in the diagram
Gpam, Crls1

## Metabolites
CDP-DG(15:0/15:0); Coenzyme A; Cytidine monophosphate; Cytidine triphosphate; Dihydroxyacetone phosphate; Glycerol 3-phosphate; Hydrogen Ion; LysoPA(15:0/0:0); NAD; NADH; Oleoyl-CoA; PA(15:0/15:0); PG(16:0/16:0); PGP(15:0/15:0); Phosphate; Pyrophosphate; Tetradecanoyl-CoA ; Water

## Reactions among these elements
1. Dihydroxyacetone phosphate + NADH => Glycerol 3-phosphate + NAD; catalyst: Glycerol-3-phosphate dehydrogenase [NAD(+)], cytoplasmic (Gpd1)
2. CDP-DG(15:0/15:0) + Glycerol 3-phosphate => PGP(15:0/15:0) + Cytidine monophosphate; catalyst: CDP-diacylglycerol--glycerol-3-phosphate 3-phosphatidyltransferase, mitochondrial